One subsystem of AGORA 1.03 Tannerella forsythia ATCC 43037, a genome-scale metabolic model of Tannerella forsythia ATCC 43037: 20 reactions and 16 genes.

1. L-aspartate oxidase, EC 1.4.3.16, 1.4.3.2
   L-aspartate(1-) + Water + O2 → Hydrogen peroxide + Ammonium + Oxaloacetate  (cytosol)
   Genes: g.26084.CDS.686

2. L-aspartate oxidase, EC 1.5.99
   L-aspartate(1-) + Fumarate → proton + Iminoaspartate + Succinate  (cytosol)

3. quinolinate synthase, EC 2.5.1.72
   Dihydroxyacetone phosphate + Iminoaspartate → 2 Water + hydrogenphosphate + quinolinate(2-)  (cytosol)
   Genes: 203275.8.peg.705

4. Nicotinate-Nucleotide Diphosphorylase (Carboxylating), EC 2.4.2.19
   2 proton + 5-Phospho-alpha-D-ribose 1-diphosphate + quinolinate(2-) → carbon dioxide + Nicotinate D-ribonucleotide + Diphosphate  (cytosol)
   Genes: 203275.8.peg.1807

5. Nicotinate-Nucleotide Adenylyltransferase, EC 2.7.7.1, 2.7.7.18
   ATP + proton + Nicotinate D-ribonucleotide → Deamino-NAD+ + Diphosphate  (cytosol)
   Genes: 203275.8.peg.543

6. NAD synthase (nh3), EC 6.3.1.5, 6.3.5.1
   ATP + Deamino-NAD+ + Ammonium → AMP + proton + Nicotinamide adenine dinucleotide + Diphosphate  (cytosol)
   Genes: 203275.8.peg.2098

7. NAD Synthase (Glutamine-Hydrolysing), EC 6.3.5.1
   ATP + Deamino-NAD+ + L-glutamine + Water → AMP + L-glutamate(1-) + proton + Nicotinamide adenine dinucleotide + Diphosphate  (cytosol)
   Genes: g.26084.CDS.2786

8. Nicotinate-nucleotide dimethylbenzimidazole phosphoribosyltransferase, EC 2.4.2.21
   5,6-Dimethylbenzimidazole + Nicotinate D-ribonucleotide → N1-(5-Phospho-alpha-D-ribosyl)-5,6-dimethylbenzimidazole + proton + Nicotinate  (cytosol)
   Genes: g.26084.CDS.820

9. NAPRTase, EC 2.4.2.11
   proton + Nicotinate + 5-Phospho-alpha-D-ribose 1-diphosphate → Nicotinate D-ribonucleotide + Diphosphate  (cytosol)
   Genes: g.26084.CDS.1761

10. Nicotinate D-Ribonucleotide Phosphohydrolase, EC 3.1.3.-, 3.1.3.5
   Water + Nicotinate D-ribonucleotide → Nicotinate D-ribonucleoside + hydrogenphosphate  (cytosol)
   Genes: g.26084.CDS.1986

11. nucleotide phosphatase, EC 2.4.2.1
   proton + Nicotinate + alpha-D-Ribose 1-phosphate ⇌ Nicotinate D-ribonucleoside + hydrogenphosphate  (cytosol)
   Genes: g.26084.CDS.1211 or g.26084.CDS.868

12. L-aspartate oxidase, EC 1.4.3.16
   L-aspartate(1-) + O2 → Hydrogen peroxide + proton + Iminoaspartate  (cytosol)
   Genes: g.26084.CDS.686

13. L-aspartate oxidase
   L-aspartate(1-) + FMN → Reduced FMN + proton + Iminoaspartate  (cytosol)
   Genes: 203275.8.peg.524

14. NAD Kinase, EC 2.7.1.23
   ATP + Nicotinamide adenine dinucleotide → ADP + proton + Nicotinamide adenine dinucleotide phosphate  (cytosol)
   Genes: g.26084.CDS.2134

15. NAD kinase (dTTP), EC 2.7.1.23
   dTTP + Nicotinamide adenine dinucleotide → dTDP + proton + Nicotinamide adenine dinucleotide phosphate  (cytosol)
   Genes: g.26084.CDS.2134

16. NAD Nucleosidase, EC 3.2.2.5, 3.2.2.6, 3.5.1.-
   Water + Nicotinamide adenine dinucleotide → ADPribose + proton + Nicotinamide  (cytosol)

17. nicotinamidase, EC 3.5.1.19
   Water + Nicotinamide → Nicotinate + Ammonium  (cytosol)

18. Purine-Nucleoside Phosphorylase, EC 2.4.2, 2.4.2.1
   hydrogenphosphate + N-Ribosylnicotinamide ⇌ proton + Nicotinamide + alpha-D-Ribose 1-phosphate  (cytosol)
   Genes: g.26084.CDS.1211 or g.26084.CDS.868

19. nicotinamide-nucleotide adenylyltransferase, EC 2.7.7.1, 2.7.7.18
   ATP + proton + NMN → Nicotinamide adenine dinucleotide + Diphosphate  (cytosol)
   Genes: g.26084.CDS.2100 or g.26084.CDS.174

20. NMN phosphatase
   ADP + proton + NMN → ATP + N-Ribosylnicotinamide  (cytosol)
   Genes: g.26084.CDS.1297

Subsystem: NAD metabolism